GLYCINE, SERINE, ALANINE AND THREONINE METABOLISM in an organism or community that the file does not name
Subsystem of AUG25_reduced_model_CF_ZeLa_P4_Bio148 (LewisLabUCSD/iCHO3K), a genome-scale metabolic model of an organism or community that the file does not name. It holds 15 reactions and 19 genes.

- h2o + NADP+ + methylglyoxal => 2 H+ + NADPH + pyruvate in the cytosol. Aldose reductase (EC 1.2.1.19, 1.2.1.23, 1.2.1.49), encoded by Akr1b1.
- pyruvate + l-serine => l-alanine + hydroxypyruvate in the cytosol. L-Serine:pyruvate aminotransferase Glycine, serine and threonine metabolism EC:2.6.1.51, encoded by Agxt.
- h2o + NAD+ + betaine aldehyde <=> 2 H+ + NADH + glycine betaine in the cytosol. p-cumic alcohol:NAD+ oxidoreductase Glycine, serine and threonine metabolism EC:1.2.1.8, encoded by Aldh7a1 or Aldh9a1.
- h2o + NADP+ + betaine aldehyde <=> 2 H+ + NADPH + glycine betaine in the cytosol. p-Cumic alcohol:NADP+ oxidoreductase Glycine, serine and threonine metabolism EC:1.2.1.8, encoded by Aldh7a1.
- 5,6,7,8-tetrahydrofolate + l-serine <=> glycine + h2o + 5,10-methylenetetrahydrofolate in the mitochondrion. glycine hydroxymethyltransferase, reversible, mitochondrial (EC 2.1.2.1), encoded by Shmt2 or Shmt1.
- glycine + H+ + succinyl-coa => CoA + co2 + 5-amino-4-oxopentanoate in the mitochondrion. 5-aminolevulinate synthase (EC 2.3.1.37), encoded by Alas2 or Alas1.
- glycine + H+ + lipoylprotein s2x <=> co2 + s aminomethyldihydrolipoylprotein ch6ns2x in the mitochondrion. glycine-cleavage complex (lipoylprotein), mitochondrial (EC 1.4.4.2), encoded by Gldc and (Gcsh or LOC100756550).
- 5,6,7,8-tetrahydrofolate + s aminomethyldihydrolipoylprotein ch6ns2x => ammonium + 5,10-methylenetetrahydrofolate + dihydrolipolprotein h2s2x in the mitochondrion. glycine-cleavage complex (lipoylprotein) irreversible, mitochondrial (EC 2.1.2.10), encoded by Amt and (Gcsh or LOC100756550).
- NAD+ + dihydrolipolprotein h2s2x <=> H+ + NADH + lipoylprotein s2x in the mitochondrion. glycine-cleavage complex (lipoylprotein), mitochondrial (EC 1.8.1.4), encoded by Dld or LOC100774281.
- NAD+ + 3-phospho-d-glycerate => H+ + NADH + 3-phosphohydroxypyruvate in the cytosol. phosphoglycerate dehydrogenase (EC 1.1.1.95), encoded by Phgdh.
- l-glutamate(1-) + 3-phosphohydroxypyruvate => 2-oxoglutarate + o-phospho-l-serine in the cytosol. phosphoserine transaminase (EC 2.6.1.52), encoded by Psat1.
- h2o + o-phospho-l-serine => phosphate + l-serine in the cytosol. phosphoserine phosphatase (L-serine) (EC 3.1.3.3), encoded by Psph.
- l-serine + 5,6,7,8-tetrahydrofolate <=> h2o + glycine + 5,10-methylenetetrahydrofolate in the cytosol. glycine hydroxymethyltransferase, reversible (EC 2.1.2.1), encoded by Shmt1.
- l-threonine => ammonium + 2-oxobutanoate in the cytosol. L-threonine deaminase (EC 4.3.1.19), encoded by Sds or Sdsl.
- NAD+ + dihydrolipoamide c8h17nos2 <=> H+ + NADH + lipoamide c8h15nos2 in the mitochondrion. dihydrolipoamide dehydrogenase (EC 1.8.1, 1.8.1.4), encoded by Dld and (Gcsh or LOC100756550).

Genes: Alas2, Alas1, Akr1b1, Aldh7a1, Aldh9a1, Gldc, Gcsh, LOC100756550, Amt, Dld, LOC100774281, Shmt1, Shmt2, Phgdh, Psat1, Psph, Agxt, Sds, Sdsl